Organism: Escherichia coli
Category: Metabolic

## Description
Phospholipids are membrane components in E. coli. The major phospholipids of E. coli are phosphatidylethanolamine, phosphatidylglycerol and cardiolipin. All phospholipids contain sn-glycerol-3-phosphate esterified with fatty acids at the sn-1 and sn-2 positions. The reaction starts from a glycerone phosphate (dihydroxyacetone phosphate) produced in glycolysis. The glycerone phosphate is transformed to a sn-glycerol 3-phosphate (glycerol 3 phosphate) by NADPH driven glycerol-3-phosphate dehydrogenase. Sn-glycerol 3-phosphate is transformed to a 1-acyl-sn-glycerol 3-phosphate(1-oleyl-2-lyso-phosphatidate , 1-palmitoylglycerol 3-phosphate , 1-stearoyl-sn-glycerol 3-phosphate). This can be achieve by a sn-glycerol-3-phosphate 1-0-acyltransferase that interacts either with a long-chain acyl-CoA or with an acyl-[acp]. The 1-acyl-sn-glycerol 3-phosphate is transformed into a 1,2-diacyl-sn-glycerol 3-phosphate through a 1-acylglycerol-3-phosphate O-acyltransferase. This compound is then converted into a CPD-diacylglycerol through a CTP (phosphatidate cytididyltransferase. CPD-diacylglycerol can be transformed either to a L-1-phosphatidylserine or a L-1-phosphatidylglycerol-phosphate through a phosphatidylserine synthase or a phosphatidylglycerophosphate synthase respectively. The L-1-phosphatidylserine transforms into L-1-phosphatidylethanolamine through a phosphatidylserine decarboxylase, o the other hand L-1-phosphatidylglycerol-phosphate gets transformed into a L-1-phosphatidyl-glycerol through a phosphatidylglycerophosphatase. These 2 products combines produce a cardiolipin and a ethanolamine. The L-1 phosphatidyl-glycerol can also interact with cardiolipin synthase resulting in a glycerol and a cardiolipin.

## Proteins
Pyruvate dehydrogenase

## Genes in the diagram
gpsA, plsB, plsC, cdsA, pssA, psd, pgsA, pgpB, pgpA, clsC

## Metabolites
Carbon dioxide; CDP-DG(15:1(11Z)/15:1(9Z)); Coenzyme A; Cytidine monophosphate; Cytidine triphosphate; DG(15:1(11Z)/15:1(9Z)/0:0); Dihydroxyacetone phosphate; Ethanolamine; Glycerol 3-phosphate; Hydrogen Ion; L-Serine; LysoPA(15:1(11Z)/0:0); NADP; NADPH; PE(15:1(11Z)/15:1(9Z)); PG(15:1(11Z)/15:1(9Z)); PGP(15:1(11Z)/15:1(9Z)); Phosphate; PS(15:1(11Z)/15:1(9Z)); Pyrophosphate; Water

## References
PMID 26443744

Pathway: Phospholipid Biosynthesis CL(15:1(11Z)/15:1(9Z)/20:0/22:0) (PW761237)